A KEGG organism pathway
Organism: Salmonella enterica subsp. enterica serovar Cubana (Prokaryotes > Bacteria > Enterobacteria > Salmonella)
The steps and any description are KEGG's general ones. This genome's genes are matched to them by orthology.

## Reaction sequence 1
1) Chorismate <=> Isochorismate (R01717, EC 5.4.4.2). Catalysed by isochorismate synthase: CFSAN002050_09585; menaquinone-specific isochorismate synthase: CFSAN002050_18475.
2) Isochorismate => 2-Succinyl-5-enolpyruvyl-6-hydroxy-3-cyclohexene-1-carboxylate. Isochorismate + 2-Oxoglutarate <=> 2-Succinyl-5-enolpyruvyl-6-hydroxy-3-cyclohexene-1-carboxylate + CO2 (R08165, EC 2.2.1.9). Catalysed by 2-succinyl-5-enolpyruvyl-6-hydroxy-3-cyclohexene-1-carboxylate synthase: CFSAN002050_18470.
3) 2-Succinyl-5-enolpyruvyl-6-hydroxy-3-cyclohexene-1-carboxylate => (1R,6R)-6-Hydroxy-2-succinylcyclohexa-2,4-diene-1-carboxylate. 2-Succinyl-5-enolpyruvyl-6-hydroxy-3-cyclohexene-1-carboxylate <=> (1R,6R)-6-Hydroxy-2-succinylcyclohexa-2,4-diene-1-carboxylate + Pyruvate (R08166, EC 4.2.99.20). Catalysed by 2-succinyl-6-hydroxy-2,4-cyclohexadiene-1-carboxylate synthase: CFSAN002050_18465.
4) (1R,6R)-6-Hydroxy-2-succinylcyclohexa-2,4-diene-1-carboxylate => 2-Succinylbenzoate. 2-Succinylbenzoate + H2O <=> (1R,6R)-6-Hydroxy-2-succinylcyclohexa-2,4-diene-1-carboxylate (R04031, EC 4.2.1.113). Catalysed by o-succinylbenzoate synthase: CFSAN002050_18455.
5) 2-Succinylbenzoate => 2-Succinylbenzoyl-CoA. ATP + 2-Succinylbenzoate + CoA <=> AMP + Diphosphate + 2-Succinylbenzoyl-CoA (R04030, EC 6.2.1.26). Catalysed by o-succinylbenzoate---CoA ligase: CFSAN002050_18450.
6) 2-Succinylbenzoyl-CoA <=> 1,4-Dihydroxy-2-naphthoyl-CoA. 2-Succinylbenzoyl-CoA <=> 1,4-Dihydroxy-2-naphthoyl-CoA + H2O (R07263, EC 4.1.3.36). Catalysed by naphthoate synthase: CFSAN002050_18460.
7) 1,4-Dihydroxy-2-naphthoyl-CoA => 1,4-Dihydroxy-2-naphthoate. 1,4-Dihydroxy-2-naphthoyl-CoA + H2O <=> 1,4-Dihydroxy-2-naphthoate + CoA (R07262, EC 3.1.2.28). Catalysed by 1,4-dihydroxy-2-naphthoyl-CoA hydrolase: CFSAN002050_13215.
8) 1,4-Dihydroxy-2-naphthoate + all-trans-Polyprenyl diphosphate => Demethylmenaquinol. all-trans-Polyprenyl diphosphate + 1,4-Dihydroxy-2-naphthoate <=> Demethylmenaquinol + Diphosphate + CO2 (R10757, EC 2.5.1.74). Catalysed by 1,4-dihydroxy-2-naphthoate polyprenyltransferase: CFSAN002050_03290.
9) Demethylmenaquinol => Menaquinol. Demethylmenaquinol + S-Adenosyl-L-methionine <=> Menaquinol + S-Adenosyl-L-homocysteine (R09736, EC 2.1.1.163). Catalysed by demethylmenaquinone methyltransferase / 2-methoxy-6-polyprenyl-1,4-benzoquinol methylase: ubiE (CFSAN002050_02735).

## Reaction sequence 2
1) Chorismate <=> 4-Hydroxybenzoate. 4-Hydroxybenzoate + Pyruvate <=> Chorismate (R01302, EC 4.1.3.40). Catalysed by chorismate lyase: ubiC (CFSAN002050_03995).
2) 4-Hydroxybenzoate + all-trans-Polyprenyl diphosphate => 4-Hydroxy-3-polyprenylbenzoate. all-trans-Polyprenyl diphosphate + 4-Hydroxybenzoate <=> 4-Hydroxy-3-polyprenylbenzoate + Diphosphate (R05000, EC 2.5.1.39). Catalysed by 4-hydroxybenzoate polyprenyltransferase: ubiA (CFSAN002050_04000).
3) 4-Hydroxy-3-polyprenylbenzoate => 2-Polyprenylphenol. 2-Polyprenylphenol + CO2 <=> 4-Hydroxy-3-polyprenylbenzoate (R04985, EC 4.1.1.98). Catalysed by 4-hydroxy-3-polyprenylbenzoate decarboxylase: CFSAN002050_02775; flavin prenyltransferase: CFSAN002050_18710, CFSAN002050_20920.
4) 2-Polyprenylphenol => 2-Polyprenyl-6-hydroxyphenol. 2-Polyprenylphenol + NADPH + H+ + Oxygen <=> 2-Polyprenyl-6-hydroxyphenol + NADP+ + H2O (R08768, EC 1.14.13.240). Catalysed by 2-polyprenylphenol 6-hydroxylase: CFSAN002050_21635.
5) 2-Polyprenyl-6-hydroxyphenol => 2-Polyprenyl-6-methoxyphenol. 2-Polyprenyl-6-hydroxyphenol + S-Adenosyl-L-methionine <=> 2-Polyprenyl-6-methoxyphenol + S-Adenosyl-L-homocysteine (R08769, EC 2.1.1.222). Catalysed by 2-polyprenyl-6-hydroxyphenyl methylase / 3-demethylubiquinone-9 3-methyltransferase: CFSAN002050_18305.
6) 2-Polyprenyl-6-methoxyphenol => 2-Methoxy-6-all-trans-polyprenyl-1,4-benzoquinol. 2-Polyprenyl-6-methoxyphenol + Oxygen <=> 2-Methoxy-6-all-trans-polyprenyl-1,4-benzoquinol + H2O (R12658, EC 1.14.13.-). Catalysed by 2-octaprenyl-6-methoxyphenol hydroxylase: CFSAN002050_21640.
7) 2-Methoxy-6-all-trans-polyprenyl-1,4-benzoquinol => 5-Methoxy-2-methyl-3-(all-trans-polyprenyl)benzene-1,4-diol. S-Adenosyl-L-methionine + 2-Methoxy-6-all-trans-polyprenyl-1,4-benzoquinol <=> S-Adenosyl-L-homocysteine + 5-Methoxy-2-methyl-3-(all-trans-polyprenyl)benzene-1,4-diol (R09737, EC 2.1.1.201). Catalysed by demethylmenaquinone methyltransferase / 2-methoxy-6-polyprenyl-1,4-benzoquinol methylase: ubiE.
8) 5-Methoxy-2-methyl-3-(all-trans-polyprenyl)benzene-1,4-diol => 3-Demethylubiquinol. 5-Methoxy-2-methyl-3-(all-trans-polyprenyl)benzene-1,4-diol + Reduced acceptor + Oxygen <=> 3-Demethylubiquinol + Acceptor + H2O (R12067, EC 1.14.99.60). Catalysed by 3-demethoxyubiquinol 3-hydroxylase: ubiF (CFSAN002050_09970).
9) 3-Demethylubiquinol => Ubiquinol. S-Adenosyl-L-methionine + 3-Demethylubiquinol <=> S-Adenosyl-L-homocysteine + Ubiquinol (R12657, EC 2.1.1.64). Catalysed by 2-polyprenyl-6-hydroxyphenyl methylase / 3-demethylubiquinone-9 3-methyltransferase: CFSAN002050_18305.

## Reaction sequence 3
1) Chorismate <=> 4-Hydroxybenzoate. Reaction R01302 (ubiC), as in step 1 of reaction sequence 2.
2) 4-Hydroxybenzoate + all-trans-Polyprenyl diphosphate => 4-Hydroxy-3-polyprenylbenzoate. Reaction R05000 (ubiA), as in step 2 of reaction sequence 2.
3) 4-Hydroxy-3-polyprenylbenzoate => 2-Polyprenylphenol. Reaction R04985 (CFSAN002050_02775, CFSAN002050_18710, CFSAN002050_20920), as in step 3 of reaction sequence 2.
4) 2-Polyprenylphenol => 2-Polyprenyl-6-hydroxyphenol. 2-Polyprenylphenol + Prephenate + Acceptor <=> 2-Polyprenyl-6-hydroxyphenol + Phenylpyruvate + CO2 + Reduced acceptor (R13439, EC 1.97.1.15). Catalysed by 2-(all-trans-polyprenyl)phenol 6-hydroxylase (prephenate) UbiU: CFSAN002050_23335; 2-(all-trans-polyprenyl)phenol 6-hydroxylase (prephenate) UbiV: CFSAN002050_23340.
5) 2-Polyprenyl-6-hydroxyphenol => 2-Polyprenyl-6-methoxyphenol. Reaction R08769 (CFSAN002050_18305), as in step 5 of reaction sequence 2.
6) 2-Polyprenyl-6-methoxyphenol => 2-Methoxy-6-all-trans-polyprenyl-1,4-benzoquinol. 2-Polyprenyl-6-methoxyphenol + Prephenate + Acceptor <=> 2-Methoxy-6-all-trans-polyprenyl-1,4-benzoquinol + Phenylpyruvate + CO2 + Reduced acceptor (R13440, EC 1.97.1.15). Catalysed by 2-(all-trans-polyprenyl)phenol 6-hydroxylase (prephenate) UbiU: CFSAN002050_23335; 2-(all-trans-polyprenyl)phenol 6-hydroxylase (prephenate) UbiV: CFSAN002050_23340.
7) 2-Methoxy-6-all-trans-polyprenyl-1,4-benzoquinol => 5-Methoxy-2-methyl-3-(all-trans-polyprenyl)benzene-1,4-diol. Reaction R09737 (ubiE), as in step 7 of reaction sequence 2.
8) 5-Methoxy-2-methyl-3-(all-trans-polyprenyl)benzene-1,4-diol => 3-Demethylubiquinol. 5-Methoxy-2-methyl-3-(all-trans-polyprenyl)benzene-1,4-diol + Prephenate + Acceptor <=> 3-Demethylubiquinol + Phenylpyruvate + CO2 + Reduced acceptor (R13441, EC 1.97.1.15). Catalysed by 2-(all-trans-polyprenyl)phenol 6-hydroxylase (prephenate) UbiU: CFSAN002050_23335; 2-(all-trans-polyprenyl)phenol 6-hydroxylase (prephenate) UbiV: CFSAN002050_23340.
9) 3-Demethylubiquinol => Ubiquinol. Reaction R12657 (CFSAN002050_18305), as in step 9 of reaction sequence 2.

## Further reactions
* Phylloquinone => Phylloquinol. Phylloquinone + NADH + H+ <=> Phylloquinol + NAD+ (R03816, EC 1.6.5.2). Catalysed by NAD(P)H dehydrogenase (quinone): CFSAN002050_11985; NAD(P)H dehydrogenase (quinone): CFSAN002050_05410.
* Links 2-Polyprenyl-3-methyl-6-methoxy-1,4-benzoquinone and 2-Polyprenyl-3-methyl-5-hydroxy-6-methoxy-1,4-benzoquinone. 2-Polyprenyl-3-methyl-6-methoxy-1,4-benzoquinone + Reduced acceptor + Oxygen <=> 2-Polyprenyl-3-methyl-5-hydroxy-6-methoxy-1,4-benzoquinone + Acceptor + H2O (R08775, EC 1.14.13.-). Catalysed by 3-demethoxyubiquinol 3-hydroxylase: ubiF.
* Menaquinone => Menaquinol. Menaquinone + H+ + NADH <=> Menaquinol + NAD+ (R02964, EC 1.6.5.2). Catalysed by NAD(P)H dehydrogenase (quinone): CFSAN002050_11985; NAD(P)H dehydrogenase (quinone): CFSAN002050_05410.
* 2-Polyprenyl-6-methoxyphenol + Oxygen <=> 2-Polyprenyl-6-methoxy-1,4-benzoquinone + H2O (R08773, EC 1.14.13.-). Catalysed by 2-octaprenyl-6-methoxyphenol hydroxylase: CFSAN002050_21640.
* 2-Polyprenyl-6-methoxy-1,4-benzoquinone + S-Adenosyl-L-methionine <=> 2-Polyprenyl-3-methyl-6-methoxy-1,4-benzoquinone + S-Adenosyl-L-homocysteine (R08774). Catalysed by demethylmenaquinone methyltransferase / 2-methoxy-6-polyprenyl-1,4-benzoquinol methylase: ubiE.

## Other genes on the map
* CFSAN002050_23330: hypothetical protein [K24843]

## Compounds on the reference map, across all species
L-Tyrosine; 4-Hydroxybenzoate; p-Coumaroyl-CoA; Chorismate; Geranyl diphosphate; Geranylgeranyl diphosphate; Ubiquinol; Ubiquinone; trans-Cinnamate; Homogentisate; 4-Coumarate; Menaquinone; Isochorismate; 3-(4-Hydroxyphenyl)pyruvate; Phylloquinone; alpha-Tocopherol; gamma-Tocopherol; 2-Succinylbenzoate; 4-Hydroxybenzoyl-CoA; 2-Succinylbenzoyl-CoA; Phylloquinol; 1,4-Dihydroxy-2-naphthoate; (R)-3-(4-Hydroxyphenyl)lactate; 4-(beta-D-Glucosyloxy)benzoate; all-trans-Nonaprenyl diphosphate; Phytyl diphosphate; 2-Polyprenylphenol; (1R,6R)-6-Hydroxy-2-succinylcyclohexa-2,4-diene-1-carboxylate; Menaquinol; all-trans-Polyprenyl diphosphate; 4-Hydroxy-3-polyprenylbenzoate; Vitamin K1 epoxide; Spirodilactone; Geranylhydroquinone; 2-Phytyl-1,4-naphthoquinone; delta-Tocopherol; beta-Tocopherol; alpha-Tocotrienol; beta-Tocotrienol; gamma-Tocotrienol; delta-Tocotrienol; 1,4-Dihydroxy-2-naphthoyl-CoA; 2-Methyl-6-phytylquinol; 2,3-Dimethyl-5-phytylquinol; 2-Succinyl-5-enolpyruvyl-6-hydroxy-3-cyclohexene-1-carboxylate; Plastoquinol-9; Futalosine; Dehypoxanthine futalosine; Cyclic dehypoxanthine futalosine; 1,4-Dihydroxy-6-naphthoate; Shikonin; 2-Polyprenyl-6-hydroxyphenol; 2-Polyprenyl-6-methoxyphenol; 3,4-Dihydroxy-5-polyprenylbenzoate; 3-Methoxy-4-hydroxy-5-polyprenylbenzoate; 2-Polyprenyl-3-methyl-6-methoxy-1,4-benzoquinone; 2-Polyprenyl-3-methyl-5-hydroxy-6-methoxy-1,4-benzoquinone; 2-Methyl-6-solanyl-1,4-benzoquinol; Geranyl-hydroxybenzoate; 3''-Hydroxy-geranylhydroquinone; Deoxyshikonin; Dihydroechinofuran; Dihydroshikonofuran; Demethylmenaquinol; 2-Methoxy-6-all-trans-polyprenyl-1,4-benzoquinol; 5-Methoxy-2-methyl-3-(all-trans-polyprenyl)benzene-1,4-diol; 2,3-Epoxymenaquinone; 6-Geranylgeranyl-2-methylbenzene-1,4-diol; 6-Geranylgeranyl-2,3-dimethylbenzene-1,4-diol; 3-[(1-Carboxyvinyl)oxy]benzoate; 6-Amino-6-deoxyfutalosine; Demethylphylloquinol; 3-Demethylubiquinol; 2-Carboxy-1,4-naphthoquinone

The pathway described above: Ubiquinone and other terpenoid-quinone biosynthesis - Salmonella enterica subsp. enterica serovar Cubana
KEGG pathway seec00130
Class: Metabolism > Metabolism of cofactors and vitamins

Ubiquinone (UQ), also called coenzyme Q, and plastoquinone (PQ) are electron carriers in oxidative phosphorylation and photosynthesis, respectively. The quinoid nucleus of ubiquinone is derived from the shikimate pathway; 4-hydroxybenzoate is directly formed from chorismate in bacteria, while it can be formed from either chorismate or tyrosine in yeast. The following biosynthesis of terpenoid moiety involves reactions of prenylation, decarboxylation, and three hydroxylations alternating with three methylations. The order of these reactions are somewhat different between bacteria and yeast. Phylloquinone (vitamin K1), menaquinone (vitamin K2), and tocopherol (vitamin E) are fat-soluble vitamins. Phylloquinone is a compound present in all photosynthetic plants serving as a cofactor for photosystem I-mediated electron transport. Menaquinone is an obligatory component of the electron-transfer pathway in bacteria.

## Modules complete in this genome
* Menaquinone biosynthesis, chorismate (+ polyprenyl-PP) => menaquinol (M00116)
* Ubiquinone biosynthesis, prokaryotes, chorismate (+ polyprenyl-PP) => ubiquinol (M00117)
* Ubiquinone biosynthesis, O2-independent, prokaryotes, chorismate (+ polyprenyl-PP) => ubiquinol (M00989)

## Related pathways
* Oxidative phosphorylation; Phenylalanine, tyrosine and tryptophan biosynthesis; Terpenoid backbone biosynthesis
